One subsystem of GCF_019125695.1 (pascalaldo/bigg_models_data), a genome-scale metabolic model of an organism or community that the file does not name: 5 reactions and 5 genes.
The model file names no subsystems; reactions are grouped by the subsystem or pathway that their identifiers have in BiGG, VMH, KEGG or MetaCyc, so a group may be only a fragment of its pathway.

1. Galactose-6-phosphate isomerase
   D-Galactose 6-phosphate ⇌ D-Tagatose 6-phosphate  (cytosol)
   Genes: CLOINNGCF_019125695_14085

2. CT6PT
   CTP + D-Tagatose 6-phosphate → CDP + H+ + D-Tagatose 1,6-biphosphate  (cytosol)
   Genes: CLOINNGCF_019125695_12480

3. IT6PT
   ITP + D-Tagatose 6-phosphate → H+ + IDP + D-Tagatose 1,6-biphosphate  (cytosol)
   Genes: CLOINNGCF_019125695_09190

4. UT6PT
   D-Tagatose 6-phosphate + UTP → H+ + D-Tagatose 1,6-biphosphate + UDP  (cytosol)
   Genes: CLOINNGCF_019125695_12480

5. Aldose 1-epimerase (galactose), EC 5.1.3.3
   Beta D-Galactose → D-Galactose  (cytosol)
   Genes: CLOINNGCF_019125695_01265 or CLOINNGCF_019125695_18300

Subsystem: Galactose metabolism